One subsystem of miBC2022_Adlercreutzia_agrestimuris_DSM109821-draft (thh32/MiMiC2), a genome-scale metabolic model of an organism or community that the file does not name: 17 reactions and 7 genes.

1. 2-phospho-D-glycerate hydro-lyase (phosphoenolpyruvate-forming), EC 4.2.1.11
   2-Phospho-D-glycerate ⇌ H2O + Phosphoenolpyruvate  (cytosol)
   Genes: NODE_1_length_816679_cov_539.332728_777967_779256

2. ATP:pyruvate 2-O-phosphotransferase, EC 2.7.1.40
   H+ + ADP + Phosphoenolpyruvate → Pyruvate + ATP  (cytosol)
   Genes: NODE_2_length_567955_cov_523.335866_433907_435376

3. GTP:pyruvate 2-O-phosphotransferase, EC 2.7.1.40
   H+ + Phosphoenolpyruvate + GDP → Pyruvate + GTP  (cytosol)
   Genes: NODE_2_length_567955_cov_523.335866_433907_435376

4. CTP:pyruvate 2-O-phosphotransferase, EC 2.7.1.40
   H+ + Phosphoenolpyruvate + CDP → Pyruvate + CTP  (cytosol)
   Genes: NODE_2_length_567955_cov_523.335866_433907_435376

5. UTP:pyruvate 2-O-phosphotransferase, EC 2.7.1.40
   H+ + UDP + Phosphoenolpyruvate → Pyruvate + UTP  (cytosol)
   Genes: NODE_2_length_567955_cov_523.335866_433907_435376

6. ITP:pyruvate 2-O-phosphotransferase, EC 2.7.1.40
   H+ + Phosphoenolpyruvate + IDP → Pyruvate + ITP  (cytosol)
   Genes: NODE_2_length_567955_cov_523.335866_433907_435376

7. dATP:pyruvate 2-O-phosphotransferase, EC 2.7.1.40
   H+ + Phosphoenolpyruvate + dADP → Pyruvate + dATP  (cytosol)
   Genes: NODE_2_length_567955_cov_523.335866_433907_435376

8. dGTP:pyruvate 2-O-phosphotransferase, EC 2.7.1.40
   H+ + Phosphoenolpyruvate + dGDP → Pyruvate + dGTP  (cytosol)
   Genes: NODE_2_length_567955_cov_523.335866_433907_435376

9. NTP:pyruvate O2-phosphotransferase, EC 2.7.1.40
   H+ + Phosphoenolpyruvate + NDP → Pyruvate + NTP  (cytosol)
   Genes: NODE_2_length_567955_cov_523.335866_433907_435376

10. D-Fructose-1,6-bisphosphate 1-phosphohydrolase, EC 3.1.3.11
   H2O + D-fructose-1,6-bisphosphate → Phosphate + D-fructose-6-phosphate  (cytosol)
   Genes: NODE_1_length_816679_cov_539.332728_45256_47160

11. D-glyceraldehyde-3-phosphate aldose-ketose-isomerase, EC 5.3.1.1
   Glyceraldehyde3-phosphate ⇌ Glycerone-phosphate  (cytosol)
   Genes: NODE_5_length_122310_cov_510.707076_4014_3265

12. D-Glyceraldehyde-3-phosphate:NAD+ oxidoreductase(phosphorylating), EC 1.2.1.12
   Phosphate + NAD + Glyceraldehyde3-phosphate ⇌ H+ + NADH + 1,3-Bisphospho-D-glycerate  (cytosol)
   Genes: NODE_5_length_122310_cov_510.707076_6359_5370

13. ATP:3-phospho-D-glycerate 1-phosphotransferase, EC 2.7.2.3
   ATP + 3-Phosphoglycerate ⇌ ADP + 1,3-Bisphospho-D-glycerate  (cytosol)
   Genes: NODE_5_length_122310_cov_510.707076_5217_4051

14. 2-Phospho-D-glycerate 2,3-phosphomutase, EC 5.4.2.12
   2-Phospho-D-glycerate ⇌ 3-Phosphoglycerate  (cytosol)
   Genes: NODE_5_length_122310_cov_510.707076_3214_1700

15. 3-Phospho-D-erythronate hydro-lyase, EC 4.2.1.11
   3-Phospho-D-erythronate ⇌ H2O + Phosphoenol-4-deoxy-3-tetrulosonate  (cytosol)
   Genes: NODE_1_length_816679_cov_539.332728_777967_779256

16. beta-D-Fructose 1,6-bisphosphate 1-phosphohydrolase, EC 3.1.3.11
   H2O + 1,6-di-O-phosphonato-beta-D-fructofuranose → Phosphate + 6-O-phosphonato-beta-D-fructofuranose  (cytosol)
   Genes: NODE_1_length_816679_cov_539.332728_45256_47160

17. Fructose-bisphosphatase, EC 3.1.3.11
   H2O + 1,6-di-O-phosphonato-beta-D-fructofuranose → Phosphate + D-fructose-6-phosphate  (cytosol)
   Genes: NODE_1_length_816679_cov_539.332728_45256_47160

Subsystem: glycolysis II (from fructose 6-phosphate)